Anthocyanin biosynthesis in an organism or community that the file does not name
Subsystem of Metapenta model (FLAGlab/MetaPeNTACore), a genome-scale metabolic model of an organism or community that the file does not name. It holds 12 reactions.
The model file names no subsystems; reactions are grouped by the subsystem or pathway that their identifiers have in BiGG, VMH, KEGG or MetaCyc, so a group may be only a fragment of its pathway.

1. UDP-alpha-D-glucose:pelargonidin-3-O-glucoside 2''-O-glucosyltransferase
   Pelargonidin 3-O-glucoside; + UDP-glucose; <-> Pelargonidin 3-O-sophoroside + UDP;

2. UDP-alpha-D-glucose:cyanidin 3-O-glucoside 2''-O-glucosyltransferase
   Cyanidin 3-O-glucoside; + UDP-glucose; <-> Cyanidin 3-O-sophoroside + UDP;

3. UDP-alpha-D-glucose:delphinidin-3-O-glucoside 2''-O-glucosyltransferase
   Delphinidin 3-O-glucoside; + UDP-glucose; <-> Delphinidin 3-O-sophoroside + UDP;

4. UDP-glucose:anthocyanin 3'-O-beta-D-glucosyltransferase
   Delphinidin 3,5-diglucoside; + UDP-glucose; <-> Delphinidin 3,5,3'-triglucoside + UDP;

5. UDP-glucose:delphinidin 3'-O-beta-D-glucosyltransferase
   Delphinidin 3-O-(6''-O-malonyl)-beta-D-glucoside + UDP-glucose; <-> Delphinidin 3-O-(6''-O-malonyl)-beta-glucoside-3'-O-beta-glucoside; + UDP;

6. UDP-glucose:anthocyanin 3'-O-beta-D-glucosyltransferase
   Delphinidin 3-glucoside 5-caffoyl-glucoside + UDP-glucose; <-> Albireodelphin; + UDP;

7. 1-O-vanilloyl-beta-D-glucose:cyanidin-3-O-beta-D-glucoside 7-O-beta-D-glucosyltransferase
   1-O-Vanilloyl-beta-D-glucose + Cyanidin 3-O-glucoside; <-> Vanillate; + Cyanidin 3,7-di-O-beta-D-glucoside

8. 1-O-vanilloyl-beta-D-glucose:pelargonidin-3-O-beta-D-glucoside 7-O-beta-D-glucosyltransferase
   1-O-Vanilloyl-beta-D-glucose + Pelargonidin 3-O-glucoside; <-> Vanillate; + Pelargonidin 3,7-di-O-beta-D-glucoside

9. 1-O-vanilloyl-beta-D-glucose:delphinidin-3-O-beta-D-glucoside 7-O-beta-D-glucosyltransferase
   1-O-Vanilloyl-beta-D-glucose + Delphinidin 3-O-glucoside; <-> Vanillate; + Delphinidin 3,7-di-O-beta-D-glucoside

10. 1-O-sinapoyl-beta-D-glucose:cyanidin-3-O-beta-D-glucoside 5-O-beta-D-glucosyltransferase
   1-O-Sinapoyl-beta-D-glucose; + Cyanidin 3-O-glucoside; <-> Sinapate; + Cyanidin 3,5-O-diglucoside;

11. 1-O-sinapoyl-beta-D-glucose:pelargonidin-3-O-beta-D-glucoside 5-O-beta-D-glucosyltransferase
   Pelargonidin 3-O-glucoside; + 1-O-Sinapoyl-beta-D-glucose; <-> Pelargonin; + Sinapate;

12. 1-O-sinapoyl-beta-D-glucose:delphinidin-3-O-beta-D-glucoside 5-O-beta-D-glucosyltransferase
   Delphinidin 3-O-glucoside; + 1-O-Sinapoyl-beta-D-glucose; <-> Delphinidin 3,5-diglucoside; + Sinapate;